Path2Models BMID000000140500: Inositol phosphate metabolism
Organism: Bacillus cereus var. anthracis (strain CI)
18 reactions and 16 genes.
The model assigns no subsystems; reactions are grouped by the KEGG pathway of their KEGG reaction, so a group may be only a fragment of its pathway. Arrows are two-way because the pipeline did not curate directions.

- glycerone phosphate <=> D-glyceraldehyde 3-phosphate in the intracellular. D-glyceraldehyde-3-phosphate aldose-ketose-isomerase (EC 5.3.1.1), encoded by BACI_c51190 or MetaCyc_GHO7_5016_MONOMER.
- H2O + 1D-myo-inositol 4-phosphate(2-) <=> myo-inositol + phosphate in the intracellular. 1D-myo-Inositol 4-phosphate phosphohydrolase (EC 3.1.3.25), encoded by BACI_c39150.
- H2O + 1D-myo-inositol 3-phosphate(2-) <=> myo-inositol + phosphate in the intracellular. 1D-myo-Inositol 3-phosphate phosphohydrolase (EC 3.1.3.25), encoded by BACI_c39150 or MetaCyc_GHO7_3841_MONOMER.
- H(+) + NADH(2-) + 2,4,6/3,5-pentahydroxycyclohexanone <=> myo-inositol + NAD(+) in the intracellular. myo-Inositol:NAD+ 2-oxidoreductase (EC 1.1.1.18), encoded by BACI_c24800.
- H2O + 1D-myo-inositol 1-phosphate(2-) <=> myo-inositol + phosphate in the intracellular. 1D-myo-Inositol 1-phosphate phosphohydrolase (EC 3.1.3.25), encoded by BACI_c39150 or MetaCyc_GHO7_3841_MONOMER.
- CoA + 3-oxopropanoate + NAD(+) <=> NADH(2-) + CO(2) + acetyl-CoA(4-) in the intracellular. 3-Oxopropanoate:NAD+ oxidoreductase (decarboxylating, CoA-acetylating) (EC 1.2.1.-, 1.2.1.18, 1.2.1.27), encoded by BACI_c23010 or BACI_c24820.
- CO(2) + acetyl-CoA(4-) + NADPH <=> CoA + 3-oxopropanoate + NADP(+) in the intracellular. 3-Oxopropanoate:NADP+ oxidoreductase (decarboxylating, CoA-acetylating) (EC 1.2.1.-, 1.2.1.18), encoded by BACI_c23010 or BACI_c24820 or MetaCyc_GHO7_2429_MONOMER.
- scyllo-inositol + NADP(+) <=> H(+) + NADPH + 2,4,6/3,5-pentahydroxycyclohexanone in the intracellular. scyllo-inositol:NADP+ oxidoreductase (EC 1.1.1.-), encoded by BACI_c35410.
- H(+) + 3D-3,5/4-trihydroxycyclohexane-1,2-dione + H2O <=> 2,4,6/3,5-pentahydroxycyclohexanone in the intracellular. 2,4,6/3,5-Pentahydroxycyclohexanone hydro-lyase (EC 4.2.1.44), encoded by BACI_c24840.
- scyllo-inositol + NAD(+) <=> H(+) + NADH(2-) + 2,4,6/3,5-pentahydroxycyclohexanone in the intracellular. scyllo-inositol:NAD+ oxidoreductase (EC 1.1.1.-), encoded by BACI_c35410.
- H(+) + NADH(2-) + 2D-2,3,5/4,6-pentahydroxycyclohexanone <=> 1D-chiro-inositol + NAD(+) in the intracellular. D-chiro-inositol:NAD+ oxidoreductase (EC 1.1.1.18, 1.1.1.n6), encoded by BACI_c24800.
- H2O + a 1-phosphatidyl-1D-myo-inositol <=> 1,2-diacyl-sn-glycerol + 1D-myo-inositol 1-phosphate(2-) in the intracellular. 1-Phosphatidyl-D-myo-inositol inositolphosphohydrolase (EC 3.1.4.3, 4.6.1.13), encoded by BACI_c06850 or BACI_c37040.
- H2O + 1-phosphatidyl-1D-myo-inositol 3,4-bisphosphate <=> H(+) + 1D-myo-inositol 1,4,5-trisphosphate + 1,2-diacyl-sn-glycerol in the intracellular. 1-Phosphatidyl-1D-myo-inositol-4,5-bisphosphate inositoltrisphosphohydrolase (EC 3.1.4.11), no gene assigned.
- H(+) + 3D-3,5/4-trihydroxycyclohexane-1,2-dione + H2O <=> H(+) + 5-deoxy-D-glucuronate in the intracellular. 3D-(3,5/4)-Trihydroxycyclohexane-1,2-dione acylhydrolase (decyclizing) (EC 3.7.1.-, 3.7.1.n2), encoded by BACI_c24830.
- 5-dehydro-2-deoxy-D-gluconate <=> 5-deoxy-D-glucuronate in the intracellular. 5-Deoxy-glucuranate isomerase (EC 5.3.1.-, 5.3.1.n1), encoded by BACI_c24860.
- H(+) + 6-phosphonato-5-dehydro-2-deoxy-D-gluconate(3-) + ADP <=> 5-dehydro-2-deoxy-D-gluconate + ATP in the intracellular. ATP:5-dehydro-2-deoxy-D-gluconate 6-phosphotransferase (EC 2.7.1.92), encoded by BACI_c24810.
- beta-D-glucose 6-phosphate(2-) <=> 1D-myo-inositol 3-phosphate(2-) in the intracellular. 1D-myo-inositol-3-phosphate lyase (isomerizing) (EC 5.5.1.4), no gene assigned.
- H(+) + 1-phosphatidyl-1D-myo-inositol 3,4-bisphosphate + ADP <=> 1-phosphatidyl-1D-myo-inositol 4-phosphate + ATP in the intracellular. ATP:1-phosphatidyl-1D-myo-inositol-4-phosphate 5-phosphotransferase (EC 2.7.1.154, 2.7.1.68), encoded by MetaCyc_GHO7_3938_MONOMER.

Genes: BACI_c51190, MetaCyc_GHO7_5016_MONOMER, BACI_c23010, BACI_c24820, MetaCyc_GHO7_2429_MONOMER, BACI_c39150, MetaCyc_GHO7_3841_MONOMER, BACI_c24800, BACI_c06850, BACI_c37040, BACI_c24840, BACI_c24830, BACI_c24860, BACI_c24810, BACI_c35410, MetaCyc_GHO7_3938_MONOMER